One subsystem of AGORA2 Escherichia coli O26 H11 str CVM9952, a genome-scale metabolic model of Escherichia coli O26 H11 str CVM9952, version 2.01: 126 reactions and 8 genes.

- 2-methylpropionyl-ACP,isobutyryl-ACP + H+ + Malonyl-[acyl-carrier protein] → 4-methyl-3-oxo-pentanoyl-ACP + acyl carrier protein + CO2 in the cytosol. 2-methylpropionyl-ACPmalonyl-[acyl-carrier-protein] C-acyltransferase (decarboxylating) (EC 2.3.1.41), encoded by BD54_RS24280 and BD54_RS24260. MetaNetX MNXR47568.
- 4-methyl-3-oxo-pentanoyl-ACP + H+ + NADPH ⇌ 4-methyl-3-hydroxy-pentanoyl-ACP + NADP+ in the cytosol. 4-methyl-3-oxo-pentanoyl-ACPNADP+ oxidoreductase (EC 1.1.1.100), encoded by BD54_RS24270. MetaNetX MNXR27684.
- 3-methylbutanoyl-ACP,isovaleryl-ACP + H+ + Malonyl-[acyl-carrier protein] → 5-methyl-3-oxo-hexanoyl-ACP + acyl carrier protein + CO2 in the cytosol. 3-methylbutanoyl-ACPmalonyl-[acyl-carrier-protein] C-acyltransferase (decarboxylating) (EC 2.3.1.41), encoded by BD54_RS24280 and BD54_RS24260. MetaNetX MNXR47561.
- 5-methyl-3-oxo-hexanoyl-ACP + H+ + NADPH ⇌ 5-methyl-3-hydroxy-hexanoyl-ACP + NADP+ in the cytosol. 5-methyl-3-oxo-hexanoyl-ACPNADP+ oxidoreductase (EC 1.1.1.100), encoded by BD54_RS24270. MetaNetX MNXR27659.
- 5-methyl-3-hydroxy-hexanoyl-ACP → 5-methyl-trans-hex-2-enoyl-ACP + H2O in the cytosol. 5-methyl-3-hydroxy-hexanoyl-ACP hydro-lyase (EC 4.2.1.59), no gene assigned. MetaNetX MNXR27660.
- 5-methyl-trans-hex-2-enoyl-ACP + H+ + NADH → 5-methyl-hexanoyl-ACP + NAD+ in the cytosol. 5-methyl-trans-hex-2-enoyl-ACPNAD+ oxidoreductase (A-specific) (EC 1.3.1.9), encoded by BD54_RS16460. MetaNetX MNXR27713.
- 5-methyl-hexanoyl-ACP + H+ + Malonyl-[acyl-carrier protein] → 7-methyl-3-oxo-octanoyl-ACP + acyl carrier protein + CO2 in the cytosol. 5-methyl-hexanoyl-ACPmalonyl-[acyl-carrier-protein] C-acyltransferase (decarboxylating) (EC 2.3.1.41), encoded by BD54_RS24260 and BD54_RS24280. MetaNetX MNXR47562.
- 7-methyl-3-oxo-octanoyl-ACP + H+ + NADPH ⇌ 7-methyl-3-hydroxy-octanoyl-ACP + NADP+ in the cytosol. 7-methyl-3-oxo-octanoyl-ACPNADP+ oxidoreductase (EC 1.1.1.100), encoded by BD54_RS24270. MetaNetX MNXR27663.
- 7-methyl-3-hydroxy-octanoyl-ACP → 7-methyl-trans-oct-2-enoyl-ACP + H2O in the cytosol. 7-methyl-3-hydroxy-octanoyl-ACP hydro-lyase (EC 4.2.1.59), no gene assigned. MetaNetX MNXR27664.
- 7-methyl-trans-oct-2-enoyl-ACP + H+ + NADH → 7-methyl-octanoyl-ACP + NAD+ in the cytosol. 7-methyl-trans-oct-2-enoyl-ACPNAD+ oxidoreductase (A-specific) (EC 1.3.1.9), encoded by BD54_RS16460. MetaNetX MNXR27714.
- 7-methyl-octanoyl-ACP + H+ + Malonyl-[acyl-carrier protein] → 9-methyl-3-oxo-decanoyl-ACP + acyl carrier protein + CO2 in the cytosol. 7-methyl-octanoyl-ACPmalonyl-[acyl-carrier-protein] C-acyltransferase (decarboxylating) (EC 2.3.1.41), encoded by BD54_RS24260 and BD54_RS24280. MetaNetX MNXR47563.
- 9-methyl-3-oxo-decanoyl-ACP + H+ + NADPH ⇌ 9-methyl-3-hydroxy-decanoyl-ACP + NADP+ in the cytosol. 9-methyl-3-oxo-decanoyl-ACPNADP+ oxidoreductase (EC 1.1.1.100), encoded by BD54_RS24270. MetaNetX MNXR27667.
- 9-methyl-3-hydroxy-decanoyl-ACP → 9-methyl-trans-dec-2-enoyl-ACP + H2O in the cytosol. 9-methyl-3-hydroxy-decanoyl-ACP hydro-lyase (EC 4.2.1.59), no gene assigned. MetaNetX MNXR27668.
- 9-methyl-trans-dec-2-enoyl-ACP + H+ + NADH → 9-methyl-decanoyl-ACP + NAD+ in the cytosol. 9-methyl-trans-dec-2-enoyl-ACPNAD+ oxidoreductase (A-specific) (EC 1.3.1.9), encoded by BD54_RS16460. MetaNetX MNXR27715.
- 9-methyl-decanoyl-ACP + H+ + Malonyl-[acyl-carrier protein] → 11-methyl-3-oxo-dodecanoyl-ACP + acyl carrier protein + CO2 in the cytosol. 9-methyl-decanoyl-ACPmalonyl-[acyl-carrier-protein] C-acyltransferase (decarboxylating) (EC 2.3.1.41), encoded by BD54_RS24280 and BD54_RS24260. MetaNetX MNXR47564.
- 11-methyl-3-oxo-dodecanoyl-ACP + H+ + NADPH ⇌ 11-methyl-3-hydroxy-dodecanoyl-ACP + NADP+ in the cytosol. 11-methyl-3-oxo-dodecanoyl-ACPNADP+ oxidoreductase (EC 1.1.1.100), encoded by BD54_RS24270. MetaNetX MNXR27671.
- 11-methyl-3-hydroxy-dodecanoyl-ACP → 11-methyl-trans-dodec-2-enoyl-ACP + H2O in the cytosol. 11-methyl-3-hydroxy-dodecanoyl-ACP hydro-lyase (EC 4.2.1.59), no gene assigned. MetaNetX MNXR27672.
- 11-methyl-trans-dodec-2-enoyl-ACP + H+ + NADH → 11-methyl-dodecanoyl-ACP + NAD+ in the cytosol. 11-methyl-trans-dodec-2-enoyl-ACPNAD+ oxidoreductase (A-specific) (EC 1.3.1.9), encoded by BD54_RS16460. MetaNetX MNXR27716.
- 11-methyl-dodecanoyl-ACP + H+ + Malonyl-[acyl-carrier protein] → 13-methyl-3-oxo-tetra-decanoyl-ACP + acyl carrier protein + CO2 in the cytosol. 11-methyl-dodecanoyl-ACPmalonyl-[acyl-carrier-protein] C-acyltransferase (decarboxylating) (EC 2.3.1.41), encoded by BD54_RS24280 and BD54_RS24260. MetaNetX MNXR47565.
- 13-methyl-3-oxo-tetra-decanoyl-ACP + H+ + NADPH ⇌ 13-methyl-3-hydroxy-tetra-decanoyl-ACP + NADP+ in the cytosol. 13-methyl-3-oxo-tetra-decanoyl-ACPNADP+ oxidoreductase (EC 1.1.1.100), encoded by BD54_RS24270. MetaNetX MNXR27675.
- 13-methyl-3-hydroxy-tetra-decanoyl-ACP → 13-methyl-trans-tetra-dec-2-enoyl-ACP + H2O in the cytosol. 13-methyl-3-hydroxy-tetra-decanoyl-ACP hydro-lyase (EC 4.2.1.59), no gene assigned. MetaNetX MNXR27676.
- 13-methyl-trans-tetra-dec-2-enoyl-ACP + H+ + NADH → 13-methyl-tetra-decanoyl-ACP + NAD+ in the cytosol. 13-methyl-trans-tetra-dec-2-enoyl-ACPNAD+ oxidoreductase (A-specific) (EC 1.3.1.9), encoded by BD54_RS16460. MetaNetX MNXR27717.
- 13-methyl-tetra-decanoyl-ACP + H+ + Malonyl-[acyl-carrier protein] → 15-methyl-3-oxo-hexa-decanoyl-ACP + acyl carrier protein + CO2 in the cytosol. 13-methyl-tetra-decanoyl-ACPmalonyl-[acyl-carrier-protein] C-acyltransferase (decarboxylating) (EC 2.3.1.41), encoded by BD54_RS24260 and BD54_RS24280. MetaNetX MNXR47566.
- 15-methyl-3-oxo-hexa-decanoyl-ACP + H+ + NADPH ⇌ 15-methyl-3-hydroxy-hexa-decanoyl-ACP + NADP+ in the cytosol. 15-methyl-3-oxo-hexa-decanoyl-ACPNADP+ oxidoreductase (EC 1.1.1.100), encoded by BD54_RS24270. MetaNetX MNXR27679.
- 15-methyl-3-hydroxy-hexa-decanoyl-ACP → 15-methyl-trans-hexa-dec-2-enoyl-ACP + H2O in the cytosol. 15-methyl-3-hydroxy-hexa-decanoyl-ACP hydro-lyase (EC 4.2.1.59), no gene assigned. MetaNetX MNXR27680.
- 15-methyl-trans-hexa-dec-2-enoyl-ACP + H+ + NADH → 15-methyl-hexa-decanoyl-ACP + NAD+ in the cytosol. 15-methyl-trans-hexa-dec-2-enoyl-ACPNAD+ oxidoreductase (A-specific) (EC 1.3.1.9), encoded by BD54_RS16460. MetaNetX MNXR27718.
- 2-methylbutanoyl-ACP,2-methylbutyryl-ACP + H+ + Malonyl-[acyl-carrier protein] → 4-methyl-3-oxo-hexanoyl-ACP + acyl carrier protein + CO2 in the cytosol. 4-methyl-3-oxo-hexanoyl-ACPmalonyl-[acyl-carrier-protein] C-acyltransferase (decarboxylating) (EC 2.3.1.41), encoded by BD54_RS24280 and BD54_RS24260. MetaNetX MNXR47554.
- 4-methyl-3-oxo-hexanoyl-ACP + H+ + NADPH ⇌ 4-methyl-3-hydroxy-hexanoyl-ACP + NADP+ in the cytosol. 4-methyl-3-oxo-hexanoyl-ACPNADP+ oxidoreductase (EC 1.1.1.100), encoded by BD54_RS24270. MetaNetX MNXR27634.
- 4-methyl-3-hydroxy-hexanoyl-ACP → 4-methyl-trans-hex-2-enoyl-ACP + H2O in the cytosol. 4-methyl-3-hydroxy-hexanoyl-ACP hydro-lyase (EC 4.2.1.59), no gene assigned. MetaNetX MNXR27635.
- 4-methyl-trans-hex-2-enoyl-ACP + H+ + NADH → 4-methyl-hexanoyl-ACP + NAD+ in the cytosol. 4-methyl-trans-hex-2-enoyl-ACPNAD+ oxidoreductase (A-specific) (EC 1.3.1.9), encoded by BD54_RS16460. MetaNetX MNXR27707.
- 4-methyl-hexanoyl-ACP + H+ + Malonyl-[acyl-carrier protein] → 6-methyl-3-oxo-octanoyl-ACP + acyl carrier protein + CO2 in the cytosol. 4-methyl-hexanoyl-ACPmalonyl-[acyl-carrier-protein] C-acyltransferase (decarboxylating) (EC 2.3.1.41), encoded by BD54_RS24260 and BD54_RS24280. MetaNetX MNXR47555.
- 6-methyl-3-oxo-octanoyl-ACP + H+ + NADPH ⇌ 6-methyl-3-hydroxy-octanoyl-ACP + NADP+ in the cytosol. 6-methyl-3-oxo-octanoyl-ACPNADP+ oxidoreductase (EC 1.1.1.100), encoded by BD54_RS24270. MetaNetX MNXR27638.
- 6-methyl-3-hydroxy-octanoyl-ACP → 6-methyl-trans-oct-2-enoyl-ACP + H2O in the cytosol. 6-methyl-3-hydroxy-octanoyl-ACP hydro-lyase (EC 4.2.1.59), no gene assigned. MetaNetX MNXR27639.
- 6-methyl-trans-oct-2-enoyl-ACP + H+ + NADH → 6-methyl-octanoyl-ACP + NAD+ in the cytosol. 6-methyl-trans-oct-2-enoyl-ACPNAD+ oxidoreductase (A-specific) (EC 1.3.1.9), encoded by BD54_RS16460. MetaNetX MNXR27708.
- 6-methyl-octanoyl-ACP + H+ + Malonyl-[acyl-carrier protein] → 8-methyl-3-oxo-decanoyl-ACP + acyl carrier protein + CO2 in the cytosol. 6-methyl-octanoyl-ACPmalonyl-[acyl-carrier-protein] C-acyltransferase (decarboxylating) (EC 2.3.1.41), encoded by BD54_RS24280 and BD54_RS24260. MetaNetX MNXR47556.
- 8-methyl-3-oxo-decanoyl-ACP + H+ + NADPH ⇌ 8-methyl-3-hydroxy-decanoyl-ACP + NADP+ in the cytosol. 8-methyl-3-oxo-decanoyl-ACPNADP+ oxidoreductase (EC 1.1.1.100), encoded by BD54_RS24270. MetaNetX MNXR27642.
- 8-methyl-3-hydroxy-decanoyl-ACP → 8-methyl-trans-dec-2-enoyl-ACP + H2O in the cytosol. 8-methyl-3-hydroxy-decanoyl-ACP hydro-lyase (EC 4.2.1.59), no gene assigned. MetaNetX MNXR27643.
- 8-methyl-trans-dec-2-enoyl-ACP + H+ + NADH → 8-methyl-decanoyl-ACP + NAD+ in the cytosol. 8-methyl-trans-dec-2-enoyl-ACPNAD+ oxidoreductase (A-specific) (EC 1.3.1.9), encoded by BD54_RS16460. MetaNetX MNXR27709.
- 8-methyl-decanoyl-ACP + H+ + Malonyl-[acyl-carrier protein] → 10-methyl-3-oxo-dodecanoyl-ACP + acyl carrier protein + CO2 in the cytosol. 8-methyl-decanoyl-ACPmalonyl-[acyl-carrier-protein] C-acyltransferase (decarboxylating) (EC 2.3.1.41), encoded by BD54_RS24260 and BD54_RS24280. MetaNetX MNXR47557.
- 10-methyl-3-oxo-dodecanoyl-ACP + H+ + NADPH ⇌ 10-methyl-3-hydroxy-dodecanoyl-ACP + NADP+ in the cytosol. 10-methyl-3-oxo-dodecanoyl-ACPNADP+ oxidoreductase (EC 1.1.1.100), encoded by BD54_RS24270. MetaNetX MNXR27646.
- 10-methyl-3-hydroxy-dodecanoyl-ACP → 10-methyl-trans-dodec-2-enoyl-ACP + H2O in the cytosol. 10-methyl-3-hydroxy-dodecanoyl-ACP hydro-lyase (EC 4.2.1.59), no gene assigned. MetaNetX MNXR27647.
- 10-methyl-trans-dodec-2-enoyl-ACP + H+ + NADH → 10-methyl-dodecanoyl-ACP + NAD+ in the cytosol. 10-methyl-trans-dodec-2-enoyl-ACPNAD+ oxidoreductase (A-specific) (EC 1.3.1.9), encoded by BD54_RS16460. MetaNetX MNXR27710.
- 10-methyl-dodecanoyl-ACP + H+ + Malonyl-[acyl-carrier protein] → 12-methyl-3-oxo-tetra-decanoyl-ACP + acyl carrier protein + CO2 in the cytosol. 10-methyl-dodecanoyl-ACPmalonyl-[acyl-carrier-protein] C-acyltransferase (decarboxylating) (EC 2.3.1.41), encoded by BD54_RS24260 and BD54_RS24280. MetaNetX MNXR47558.
- 12-methyl-3-oxo-tetra-decanoyl-ACP + H+ + NADPH ⇌ 12-methyl-3-hydroxy-tetra-decanoyl-ACP + NADP+ in the cytosol. 12-methyl-3-oxo-tetra-decanoyl-ACPNADP+ oxidoreductase (EC 1.1.1.100), encoded by BD54_RS24270. MetaNetX MNXR27650.
- 12-methyl-3-hydroxy-tetra-decanoyl-ACP → 12-methyl-trans-tetra-dec-2-enoyl-ACP + H2O in the cytosol. 12-methyl-3-hydroxy-tetra-decanoyl-ACP hydro-lyase (EC 4.2.1.59), no gene assigned. MetaNetX MNXR27651.
- 12-methyl-trans-tetra-dec-2-enoyl-ACP + H+ + NADH → 12-methyl-tetra-decanoyl-ACP + NAD+ in the cytosol. 12-methyl-trans-tetra-dec-2-enoyl-ACPNAD+ oxidoreductase (A-specific) (EC 1.3.1.9), encoded by BD54_RS16460. MetaNetX MNXR27711.
- 12-methyl-tetra-decanoyl-ACP + H+ + Malonyl-[acyl-carrier protein] → 14-methyl-3-oxo-hexa-decanoyl-ACP + acyl carrier protein + CO2 in the cytosol. 12-methyl-tetra-decanoyl-ACPmalonyl-[acyl-carrier-protein] C-acyltransferase (decarboxylating) (EC 2.3.1.41), encoded by BD54_RS24280 and BD54_RS24260. MetaNetX MNXR47559.
- 14-methyl-3-oxo-hexa-decanoyl-ACP + H+ + NADPH ⇌ 14-methyl-3-hydroxy-hexa-decanoyl-ACP + NADP+ in the cytosol. 14-methyl-3-oxo-hexa-decanoyl-ACPNADP+ oxidoreductase (EC 1.1.1.100), encoded by BD54_RS24270. MetaNetX MNXR27654.
- 14-methyl-3-hydroxy-hexa-decanoyl-ACP → 14-methyl-trans-hexa-dec-2-enoyl-ACP + H2O in the cytosol. 14-methyl-3-hydroxy-hexa-decanoyl-ACP hydro-lyase (EC 4.2.1.59), no gene assigned. MetaNetX MNXR27655.
- 14-methyl-trans-hexa-dec-2-enoyl-ACP + H+ + NADH → 14-methyl-hexa-decanoyl-ACP + NAD+ in the cytosol. 14-methyl-trans-hexa-dec-2-enoyl-ACPNAD+ oxidoreductase (A-specific) (EC 1.3.1.9), encoded by BD54_RS16460. MetaNetX MNXR27712.
- 10-methyl-trans-undec-2-enoyl-ACP + H+ + NADH → 10-methyl-undecanoyl-ACP + NAD+ in the cytosol. 10-methyl-trans-undec-2-enoyl-ACPNAD+ oxidoreductase (A-specific) (EC 1.3.1.9), encoded by BD54_RS16460. MetaNetX MNXR27722.
- 10-methyl-undecanoyl-ACP + H+ + Malonyl-[acyl-carrier protein] → 12-methyl-3-oxo-tridecanoyl-ACP + acyl carrier protein + CO2 in the cytosol. 10-methyl-undecanoyl-ACPmalonyl-[acyl-carrier-protein] C-acyltransferase (decarboxylating) (EC 2.3.1.41), encoded by BD54_RS24280 and BD54_RS24260. MetaNetX MNXR47572.
- 12-methyl-3-oxo-tridecanoyl-ACP + H+ + NADPH ⇌ 12-methyl-3-hydroxy-tridecanoyl-ACP + NADP+ in the cytosol. 12-methyl-3-oxo-tridecanoyl-ACPNADP+ oxidoreductase (EC 1.1.1.100), encoded by BD54_RS24270. MetaNetX MNXR27700.
- 12-methyl-trans-tridec-2-enoyl-ACP + H+ + NADH → 12-methyl-tridecanoyl-ACP + NAD+ in the cytosol. 12-methyl-trans-tridec-2-enoyl-ACPNAD+ oxidoreductase (A-specific) (EC 1.3.1.9), encoded by BD54_RS16460. MetaNetX MNXR27723.
- 12-methyl-tridecanoyl-ACP + H+ + Malonyl-[acyl-carrier protein] → 14-methyl-3-oxo-pentadecanoyl-ACP + acyl carrier protein + CO2 in the cytosol. 12-methyl-tridecanoyl-ACPmalonyl-[acyl-carrier-protein] C-acyltransferase (decarboxylating) (EC 2.3.1.41), encoded by BD54_RS24280 and BD54_RS24260. MetaNetX MNXR47573.
- 14-methyl-3-oxo-pentadecanoyl-ACP + H+ + NADPH ⇌ 14-methyl-3-hydroxy-pentadecanoyl-ACP + NADP+ in the cytosol. 14-methyl-3-oxo-pentadecanoyl-ACPNADP+ oxidoreductase (EC 1.1.1.100), encoded by BD54_RS24270. MetaNetX MNXR27704.
- 14-methyl-trans-pentadec-2-enoyl-ACP + H+ + NADH → 14-methyl-pentadecanoyl-ACP + NAD+ in the cytosol. 14-methyl-trans-pentadec-2-enoyl-ACPNAD+ oxidoreductase (A-specific) (EC 1.3.1.9), encoded by BD54_RS16460. MetaNetX MNXR27724.
- 4-methyl-trans-pent-2-enoyl-ACP + H+ + NADH → 4-methyl-pentanoyl-ACP + NAD+ in the cytosol. 4-methyl-trans-pent-2-enoyl-ACPNAD+ oxidoreductase (A-specific) (EC 1.3.1.9), encoded by BD54_RS16460. MetaNetX MNXR27719.
- 4-methyl-pentanoyl-ACP + H+ + Malonyl-[acyl-carrier protein] → 6-methyl-3-oxo-heptanoyl-ACP + acyl carrier protein + CO2 in the cytosol. 4-methyl-pentanoyl-ACPmalonyl-[acyl-carrier-protein] C-acyltransferase (decarboxylating) (EC 2.3.1.41), encoded by BD54_RS24280 and BD54_RS24260. MetaNetX MNXR47569.
- 6-methyl-3-oxo-heptanoyl-ACP + H+ + NADPH ⇌ 6-methyl-3-hydroxy-heptanoyl-ACP + NADP+ in the cytosol. 6-methyl-3-oxo-heptanoyl-ACPNADP+ oxidoreductase (EC 1.1.1.100), encoded by BD54_RS24270. MetaNetX MNXR27688.
- 6-methyl-trans-hept-2-enoyl-ACP + H+ + NADH → 6-methyl-heptanoyl-ACP + NAD+ in the cytosol. 6-methyl-trans-hept-2-enoyl-ACPNAD+ oxidoreductase (A-specific) (EC 1.3.1.9), encoded by BD54_RS16460. MetaNetX MNXR27720.
- 6-methyl-heptanoyl-ACP + H+ + Malonyl-[acyl-carrier protein] → 8-methyl-3-oxo-nonanoyl-ACP + acyl carrier protein + CO2 in the cytosol. 6-methyl-heptanoyl-ACPmalonyl-[acyl-carrier-protein] C-acyltransferase (decarboxylating) (EC 2.3.1.41), encoded by BD54_RS24280 and BD54_RS24260. MetaNetX MNXR47570.
- 8-methyl-3-oxo-nonanoyl-ACP + H+ + NADPH ⇌ 8-methyl-3-hydroxy-nonanoyl-ACP + NADP+ in the cytosol. 8-methyl-3-oxo-nonanoyl-ACPNADP+ oxidoreductase (EC 1.1.1.100), encoded by BD54_RS24270. MetaNetX MNXR27692.
- 8-methyl-trans-non-2-enoyl-ACP + H+ + NADH → 8-methyl-nonanoyl-ACP + NAD+ in the cytosol. 8-methyl-trans-non-2-enoyl-ACPNAD+ oxidoreductase (A-specific) (EC 1.3.1.9), encoded by BD54_RS16460. MetaNetX MNXR27721.
- 8-methyl-nonanoyl-ACP + H+ + Malonyl-[acyl-carrier protein] → 10-methyl-3-oxo-undecanoyl-ACP + acyl carrier protein + CO2 in the cytosol. 8-methyl-nonanoyl-ACPmalonyl-[acyl-carrier-protein] C-acyltransferase (decarboxylating) (EC 2.3.1.41), encoded by BD54_RS24260 and BD54_RS24280. MetaNetX MNXR47571.
- 10-methyl-3-oxo-undecanoyl-ACP + H+ + NADPH ⇌ 10-methyl-3-hydroxy-undecanoyl-ACP + NADP+ in the cytosol. 10-methyl-3-oxo-undecanoyl-ACPNADP+ oxidoreductase (EC 1.1.1.100), encoded by BD54_RS24270. MetaNetX MNXR27696.
- 2-Methylprop-2-enoyl-CoA + H2O → (S)-3-Hydroxyisobutyryl-CoA in the cytosol. 3-hydroxyacyl-CoA dehydratase (3-hydroxyisobutyryl-CoA) (EC 4.2.1.17), encoded by BD54_RS20420 or BD54_RS21875. MetaNetX MNXR32870.
- 2-methylcrotonoyl-CoA(4-) + H2O ⇌ (2S,3S)-3-hydroxy-2-methylbutanoyl-CoA(4-) in the cytosol. 2-Methylprop-2-enoyl-CoA (2-Methylbut-2-enoyl-CoA) (EC 4.2.1.17), encoded by BD54_RS21875 or BD54_RS20420. MetaNetX MNXR1873.
- (2S,3S)-3-hydroxy-2-methylbutanoyl-CoA(4-) + NAD+ ⇌ 2-methylacetoacetyl-CoA(4-) + H+ + NADH in the cytosol. 3-hydroxyacyl-CoA dehydrogenase (2-Methylacetoacetyl-CoA) (EC 1.1.1.35), encoded by (BD54_RS21875 or BD54_RS20420) and unknown gene. MetaNetX MNXR2909.
- ATP + CoA + tetradecanoate (n-C14:0) → AMP + Diphosphate + Tetradecanoyl-CoA (n-C14:0CoA) in the cytosol. Fatty-Acid- Coenzyme A Ligase (Tetradecanoate) (EC 6.2.1.3), encoded by BD54_RS10930.
- ATP + CoA + Hexadecanoate (n-C16:0) → AMP + Palmitoyl-CoA (n-C16:0CoA) + Diphosphate in the cytosol. C160 Fatty Acid Activation (EC 6.2.1.3), encoded by BD54_RS10930.
- ATP + CoA + Hexadecenoate (n-C16:1) ⇌ AMP + Hexadecenoyl-CoA (n-C16:1CoA) + Diphosphate in the cytosol. Fatty-Acid- Coenzyme A Ligase (Hexadecenoate), encoded by BD54_RS10930. MetaNetX MNXR99156.
- ATP + CoA + octadecanoate (n-C18:0) → AMP + Diphosphate + Stearoyl-CoA (n-C18:0CoA) in the cytosol. C180 Fatty Acid Activation (EC 6.2.1.3), encoded by BD54_RS10930.
- ATP + CoA + octadecenoate (n-C18:1) → AMP + Octadecenoyl-CoA (n-C18:1CoA) + Diphosphate in the cytosol. C181 Fatty Acid Activation (EC 6.2.1.3), encoded by BD54_RS10930.
- ATP + CoA + Fatty acid (Anteiso-C15:0) ⇌ fa4coa,Anteiso-C15:0 CoA Anteisopentadecanoyl-CoA + AMP + Diphosphate in the cytosol. fatty-acid--CoA ligase (ANTEISO15) (EC 6.2.1.3), encoded by BD54_RS10930. MetaNetX MNXR27602.
- ATP + CoA + Fatty acid (Anteiso-C17:0) ⇌ fa12coa,Anteiso-C17:0 CoA Anteisoheptadecanoyl-CoA + AMP + Diphosphate in the cytosol. fatty-acid--CoA ligase (ANTEISO17) (EC 6.2.1.3), encoded by BD54_RS10930. MetaNetX MNXR27605.
- ATP + CoA + Fatty acid (Iso-C14:0) ⇌ AMP + fa1coa,Iso-C14:0 CoA Isotetradecanoyl-CoA + Diphosphate in the cytosol. fatty-acid--CoA ligase (ISO14) (EC 6.2.1.3), encoded by BD54_RS10930. MetaNetX MNXR27601.
- ATP + CoA + Fatty acid (Iso-C15:0) ⇌ AMP + fa3coa,Iso-C15:0 CoA Isopentadecanoyl-CoA + Diphosphate in the cytosol. fatty-acid--CoA ligase (ISO15) (EC 6.2.1.3), encoded by BD54_RS10930. MetaNetX MNXR27603.
- ATP + CoA + Fatty acid (iso-C16:0) ⇌ AMP + fa6coa,Iso-C16:0 CoA Isohexadecanoyl-CoA + Diphosphate in the cytosol. fatty-acid--CoA ligase (ISO16) (EC 6.2.1.3), encoded by BD54_RS10930. MetaNetX MNXR27604.
- ATP + CoA + Fatty acid (Iso-C17:0) ⇌ AMP + fa11coa, Iso-C17:0 CoA Isoheptadecanoyl-CoA + Diphosphate in the cytosol. fatty-acid--CoA ligase (ISO17) (EC 6.2.1.3), encoded by BD54_RS10930. MetaNetX MNXR27606.
- Acetoacetyl-CoA + H+ + NADH ⇌ (S)-3-hydroxybutanoyl-CoA(4-) + NAD+ in the cytosol. 3-hydroxyacyl-CoA dehydrogenase (acetoacetyl-CoA) (EC 1.1.1.35), encoded by unknown gene and (BD54_RS20420 or BD54_RS21875). MetaNetX MNXR2899.
- (S)-3-hydroxybutanoyl-CoA(4-) ⇌ crotonoyl-CoA(4-) + H2O in the cytosol. 3-hydroxyacyl-CoA dehydratase (3-hydroxybutanoyl-CoA) (EC 4.2.1.17), encoded by BD54_RS21875 or BD54_RS20420. MetaNetX MNXR1863.
- 3-Oxohexanoyl-CoA + H+ + NADH ⇌ (S)-3-Hydroxyhexanoyl-CoA + NAD+ in the cytosol. 3-hydroxyacyl-CoA dehydrogenase (3-oxohexanoyl-CoA) (EC 1.1.1.35), encoded by (BD54_RS21875 or BD54_RS20420) and unknown gene. MetaNetX MNXR2901.
- 3-Oxooctanoyl-CoA + H+ + NADH ⇌ (S)-3-Hydroxyoctanoyl-CoA + NAD+ in the cytosol. 3-hydroxyacyl-CoA dehydrogenase (3-oxooctanoyl-CoA) (EC 1.1.1.35), encoded by unknown gene and (BD54_RS20420 or BD54_RS21875). MetaNetX MNXR2902.
- (S)-3-Hydroxyoctanoyl-CoA ⇌ H2O + trans-Oct-2-enoyl-CoA in the cytosol. 3-hydroxyacyl-CoA dehydratase (3-hydroxyoctanoyl-CoA) (EC 4.2.1.17), encoded by BD54_RS21875 or BD54_RS20420. MetaNetX MNXR1867.
- 3-Oxodecanoyl-CoA + H+ + NADH ⇌ (S)-3-Hydroxydecanoyl-CoA + NAD+ in the cytosol. 3-hydroxyacyl-CoA dehydrogenase (3-oxodecanoyl-CoA) (EC 1.1.1.35), encoded by (BD54_RS20420 or BD54_RS21875) and unknown gene. MetaNetX MNXR2903.
- (S)-3-Hydroxydecanoyl-CoA ⇌ trans-Dec-2-enoyl-CoA + H2O in the cytosol. 3-hydroxyacyl-CoA dehydratase (3-hydroxydecanoyl-CoA) (EC 4.2.1.17), encoded by BD54_RS20420 or BD54_RS21875. MetaNetX MNXR1868.
- 3-Oxododecanoyl-CoA + H+ + NADH ⇌ (S)-3-Hydroxydodecanoyl-CoA + NAD+ in the cytosol. 3-hydroxyacyl-CoA dehydrogenase (3-oxododecanoyl-CoA) (EC 1.1.1.35), encoded by (BD54_RS21875 or BD54_RS20420) and unknown gene. MetaNetX MNXR2904.
- (S)-3-Hydroxydodecanoyl-CoA ⇌ trans-Dodec-2-enoyl-CoA + H2O in the cytosol. 3-hydroxyacyl-CoA dehydratase (3-hydroxydodecanoyl-CoA) (EC 4.2.1.17), encoded by BD54_RS21875 or BD54_RS20420. MetaNetX MNXR1869.
- 3-Oxotetradecanoyl-CoA + H+ + NADH ⇌ (S)-3-Hydroxytetradecanoyl-CoA + NAD+ in the cytosol. 3-hydroxyacyl-CoA dehydrogenase (3-oxotetradecanoyl-CoA) (EC 1.1.1.35), encoded by unknown gene and (BD54_RS21875 or BD54_RS20420). MetaNetX MNXR2905.
- (S)-3-Hydroxytetradecanoyl-CoA ⇌ H2O + trans-Tetradec-2-enoyl-CoA in the cytosol. 3-hydroxyacyl-CoA dehydratase (3-hydroxytetradecanoyl-CoA) (EC 4.2.1.17), encoded by BD54_RS20420 or BD54_RS21875. MetaNetX MNXR1870.
- 3-oxopalmitoyl-CoA(4-) + H+ + NADH ⇌ (S)-3-Hydroxyhexadecanoyl-CoA + NAD+ in the cytosol. 3-hydroxyacyl-CoA dehydrogenase (3-oxohexadecanoyl-CoA) (EC 1.1.1.35), encoded by (BD54_RS21875 or BD54_RS20420) and unknown gene. MetaNetX MNXR2906.
- (S)-3-Hydroxyhexadecanoyl-CoA ⇌ H2O + trans-Hexadec-2-enoyl-CoA in the cytosol. 3-hydroxyacyl-CoA dehydratase (3-hydroxyhexadecanoyl-CoA) (EC 4.2.1.17), encoded by BD54_RS21875 or BD54_RS20420. MetaNetX MNXR1871.
- (3S)-3-Hydroxyadipyl-CoA + NAD+ → H+ + NADH + 3-Oxoadipyl-CoA in the cytosol. 3-hydroxyadipyl-CoA dehydrogenase (NADH) (EC 1.1.1.35), encoded by (BD54_RS20420 or BD54_RS21875) and unknown gene. MetaNetX MNXR60328.
- Acetyl-ACP + H+ + Malonyl-[acyl-carrier protein] → acyl carrier protein + Acetoacetyl-ACP + CO2 in the cytosol. beta-ketoacyl-ACP synthase (EC 2.3.1.41), encoded by (BD54_RS24260 and BD54_RS24280) or BD54_RS20340. MetaNetX MNXR83172.
- Acetoacetyl-ACP + H+ + NADPH ⇌ (3R)-3-Hydroxyacyl-[acyl-carrier protein] + NADP+ in the cytosol. 3-oxoacyl-[acyl-carrier-protein] reductase (n-C4:0) (EC 1.1.1.100), encoded by BD54_RS24270. MetaNetX MNXR74285.
- (3R)-3-Hydroxyacyl-[acyl-carrier protein] → But-2-enoyl-[acyl-carrier protein] + H2O in the cytosol. 3-hydroxyacyl-[acyl-carrier-protein] dehydratase (n-C4:0) (EC 4.2.1.59), no gene assigned. MetaNetX MNXR71008.
- But-2-enoyl-[acyl-carrier protein] + H+ + NADH → Butyryl-ACP (n-C4:0ACP) + NAD+ in the cytosol. enoyl-[acyl-carrier-protein] reductase (NADH) (n-C4:0) (EC 1.3.1.9), encoded by BD54_RS16460.
- Butyryl-ACP (n-C4:0ACP) + H+ + Malonyl-[acyl-carrier protein] → 3-Oxohexanoyl-[acyl-carrier protein] + acyl carrier protein + CO2 in the cytosol. 3-oxoacyl-[acyl-carrier-protein] synthase (n-C6:0) (EC 2.3.1.41), encoded by (BD54_RS24280 and BD54_RS24260) or BD54_RS20340. MetaNetX MNXR81385.
- 3-Oxohexanoyl-[acyl-carrier protein] + H+ + NADPH ⇌ (R)-3-Hydroxyhexanoyl-[acyl-carrier protein] + NADP+ in the cytosol. 3-oxoacyl-[acyl-carrier-protein] reductase (n-C6:0) (EC 1.1.1.100), encoded by BD54_RS24270. MetaNetX MNXR68190.
- (R)-3-Hydroxyhexanoyl-[acyl-carrier protein] → H2O + trans-Hex-2-enoyl-[acyl-carrier protein] in the cytosol. 3-hydroxyacyl-[acyl-carrier-protein] dehydratase (n-C6:0) (EC 4.2.1.59), no gene assigned. MetaNetX MNXR68177.
- H+ + NADH + trans-Hex-2-enoyl-[acyl-carrier protein] → Hexanoyl-ACP (n-C6:0ACP) + NAD+ in the cytosol. enoyl-[acyl-carrier-protein] reductase (NADH) (n-C6:0) (EC 1.3.1.9), encoded by BD54_RS16460. MetaNetX MNXR68780.
- H+ + Hexanoyl-ACP (n-C6:0ACP) + Malonyl-[acyl-carrier protein] → 3-Oxooctanoyl-[acyl-carrier protein] + acyl carrier protein + CO2 in the cytosol. 3-oxoacyl-[acyl-carrier-protein] synthase (n-C8:0) (EC 2.3.1.41), encoded by (BD54_RS24260 and BD54_RS24280) or BD54_RS20340. MetaNetX MNXR81386.
- 3-Oxooctanoyl-[acyl-carrier protein] + H+ + NADPH ⇌ (R)-3-Hydroxyoctanoyl-[acyl-carrier protein] + NADP+ in the cytosol. 3-oxoacyl-[acyl-carrier-protein] reductase (n-C8:0) (EC 1.1.1.100), encoded by BD54_RS24270. MetaNetX MNXR68191.
- (R)-3-Hydroxyoctanoyl-[acyl-carrier protein] → H2O + trans-Oct-2-enoyl-[acyl-carrier protein] in the cytosol. 3-hydroxyacyl-[acyl-carrier-protein] dehydratase (n-C8:0) (EC 4.2.1.59), no gene assigned. MetaNetX MNXR68178.
- H+ + NADH + trans-Oct-2-enoyl-[acyl-carrier protein] → NAD+ + Octanoyl-ACP (n-C8:0ACP) in the cytosol. enoyl-[acyl-carrier-protein] reductase (NADH) (n-C8:0) (EC 1.3.1.9), encoded by BD54_RS16460. MetaNetX MNXR68782.
- H+ + Malonyl-[acyl-carrier protein] + Octanoyl-ACP (n-C8:0ACP) → 3-Oxodecanoyl-[acyl-carrier protein] + acyl carrier protein + CO2 in the cytosol. 3-oxoacyl-[acyl-carrier-protein] synthase (n-C10:0) (EC 2.3.1.41), encoded by (BD54_RS24260 and BD54_RS24280) or BD54_RS20340. MetaNetX MNXR81380.
- 3-Oxodecanoyl-[acyl-carrier protein] + H+ + NADPH ⇌ (R)-3-Hydroxydecanoyl-[acyl-carrier protein] + NADP+ in the cytosol. 3-oxoacyl-[acyl-carrier-protein] reductase (n-C10:0) (EC 1.1.1.100), encoded by BD54_RS24270. MetaNetX MNXR68183.
- (R)-3-Hydroxydecanoyl-[acyl-carrier protein] → H2O + trans-Dec-2-enoyl-[acyl-carrier protein] in the cytosol. 3-hydroxyacyl-[acyl-carrier-protein] dehydratase (n-C10:0) (EC 4.2.1.59), no gene assigned. MetaNetX MNXR68167.
- H+ + NADH + trans-Dec-2-enoyl-[acyl-carrier protein] → Decanoyl-ACP (n-C10:0ACP) + NAD+ in the cytosol. enoyl-[acyl-carrier-protein] reductase (NADH) (n-C10:0) (EC 1.3.1.9), encoded by BD54_RS16460. MetaNetX MNXR68768.
- Decanoyl-ACP (n-C10:0ACP) + H+ + Malonyl-[acyl-carrier protein] → 3-Oxododecanoyl-[acyl-carrier protein] + acyl carrier protein + CO2 in the cytosol. 3-oxoacyl-[acyl-carrier-protein] synthase (n-C12:0) (EC 2.3.1.41), encoded by (BD54_RS24260 and BD54_RS24280) or BD54_RS20340. MetaNetX MNXR81381.
- 3-Oxododecanoyl-[acyl-carrier protein] + H+ + NADPH ⇌ (R)-3-Hydroxydodecanoyl-[acyl-carrier protein] + NADP+ in the cytosol. 3-oxoacyl-[acyl-carrier-protein] reductase (n-C12:0) (EC 1.1.1.100), encoded by BD54_RS24270. MetaNetX MNXR68184.
- (R)-3-Hydroxydodecanoyl-[acyl-carrier protein] → H2O + trans-Dodec-2-enoyl-[acyl-carrier protein] in the cytosol. 3-hydroxyacyl-[acyl-carrier-protein] dehydratase (n-C12:0) (EC 4.2.1.59), no gene assigned. MetaNetX MNXR68168.
- H+ + NADH + trans-Dodec-2-enoyl-[acyl-carrier protein] → Dodecanoyl-ACP (n-C12:0ACP) + NAD+ in the cytosol. enoyl-[acyl-carrier-protein] reductase (NADH) (n-C12:0) (EC 1.3.1.9), encoded by BD54_RS16460. MetaNetX MNXR68770.
- Dodecanoyl-ACP (n-C12:0ACP) + H+ + Malonyl-[acyl-carrier protein] → 3-Oxotetradecanoyl-[acyl-carrier protein] + acyl carrier protein + CO2 in the cytosol. 3-oxoacyl-[acyl-carrier-protein] synthase (n-C14:0) (EC 2.3.1.41), encoded by (BD54_RS24280 and BD54_RS24260) or BD54_RS20340. MetaNetX MNXR81382.
- 3-Oxotetradecanoyl-[acyl-carrier protein] + H+ + NADPH ⇌ (R)-3-Hydroxytetradecanoyl-[acyl-carrier protein] + NADP+ in the cytosol. 3-oxoacyl-[acyl-carrier-protein] reductase (n-C14:0) (EC 1.1.1.100), encoded by BD54_RS24270. MetaNetX MNXR68185.
- (R)-3-Hydroxytetradecanoyl-[acyl-carrier protein] → H2O + trans-Tetradec-2-enoyl-[acyl-carrier protein] in the cytosol. 3-hydroxyacyl-[acyl-carrier-protein] dehydratase (n-C14:0) (EC 4.2.1.59), no gene assigned. MetaNetX MNXR68170.
- H+ + NADH + trans-Tetradec-2-enoyl-[acyl-carrier protein] → Myristoyl-ACP (n-C14:0ACP) + NAD+ in the cytosol. enoyl-[acyl-carrier-protein] reductase (NADH) (n-C14:0) (EC 1.3.1.9), encoded by BD54_RS16460. MetaNetX MNXR68773.
- H+ + Malonyl-[acyl-carrier protein] + Myristoyl-ACP (n-C14:0ACP) → 3-Oxohexadecanoyl-[acyl-carrier protein] + acyl carrier protein + CO2 in the cytosol. 3-oxoacyl-[acyl-carrier-protein] synthase (n-C16:0) (EC 2.3.1.41), encoded by (BD54_RS24280 and BD54_RS24260) or BD54_RS20340. MetaNetX MNXR81383.
- 3-Oxohexadecanoyl-[acyl-carrier protein] + H+ + NADPH ⇌ R-3-hydroxypalmitoyl-[acyl-carrier protein] + NADP+ in the cytosol. 3-oxoacyl-[acyl-carrier-protein] reductase (n-C16:0) (EC 1.1.1.100), encoded by BD54_RS24270. MetaNetX MNXR68186.
- R-3-hydroxypalmitoyl-[acyl-carrier protein] → H2O + trans-Hexadec-2-enoyl-[acyl-carrier protein] in the cytosol. 3-hydroxyacyl-[acyl-carrier-protein] dehydratase (n-C16:0) (EC 4.2.1.59), no gene assigned. MetaNetX MNXR68172.
- H+ + NADH + trans-Hexadec-2-enoyl-[acyl-carrier protein] → NAD+ + Palmitoyl-ACP (n-C16:0ACP) in the cytosol. enoyl-[acyl-carrier-protein] reductase (NADH) (n-C16:0) (EC 1.3.1.9), encoded by BD54_RS16460. MetaNetX MNXR74372.
- H+ + Malonyl-[acyl-carrier protein] + Palmitoyl-ACP (n-C16:0ACP) → 3-Oxooctadecanoyl-[acyl-carrier protein] + acyl carrier protein + CO2 in the cytosol. 3-oxoacyl-[acyl-carrier-protein] synthase (n-C18:0) (EC 2.3.1.41), encoded by BD54_RS24260 and BD54_RS24280. MetaNetX MNXR79893.
- 3-Oxooctadecanoyl-[acyl-carrier protein] + H+ + NADPH ⇌ (R)-3-Hydroxyoctadecanoyl-[acyl-carrier protein] + NADP+ in the cytosol. 3-oxoacyl-[acyl-carrier-protein] reductase (n-C18:0) (EC 1.1.1.100), encoded by BD54_RS24270. MetaNetX MNXR27735.
- (R)-3-Hydroxyoctadecanoyl-[acyl-carrier protein] → H2O + trans-octadec-2-enoyl-[acyl-carrier protein] in the cytosol. 3-hydroxyacyl-[acyl-carrier-protein] dehydratase (n-C18:0) (EC 4.2.1.59), no gene assigned. MetaNetX MNXR27736.
- H+ + NADH + trans-octadec-2-enoyl-[acyl-carrier protein] → NAD+ + Octadecanoyl-ACP (n-C18:0ACP) in the cytosol. enoyl-[acyl-carrier-protein] reductase (NADH) (n-C18:0) (EC 1.3.1.9), encoded by BD54_RS16460. MetaNetX MNXR27738.

Subsystem: Fatty acid synthesis